Cardiolipin Biosynthesis CL(a-13:0/14:0/17:0/i-18:0) (SMP0230598)

Organism: Homo sapiens
Category: Metabolite Pathway / Metabolic

Description
Cardiolipin (CL) is an important component of the inner mitochondrial membrane where it constitutes about 20% of the total lipid composition. It is essential for the optimal function of numerous enzymes that are involved in mitochondrial energy metabolism (Wikipedia). Cardiolipin biosynthesis occurs mainly in the mitochondria, but there also exists an alternative synthesis route for CDP-diacylglycerol that takes place in the endoplasmic reticulum. This second route may supplement this pathway. All membrane-localized enzymes are coloured dark green in the image. First, dihydroxyacetone phosphate (or glycerone phosphate) from glycolysis is used by the cytosolic enzyme glycerol-3-phosphate dehydrogenase [NAD(+)] to synthesize sn-glycerol 3-phosphate. Second, the mitochondrial outer membrane enzyme glycerol-3-phosphate acyltransferase esterifies an acyl-group to the sn-1 position of sn-glycerol 3-phosphate to form 1-acyl-sn-glycerol 3-phosphate (lysophosphatidic acid or LPA). Third, the enzyme 1-acyl-sn-glycerol-3-phosphate acyltransferase converts LPA into phosphatidic acid (PA or 1,2-diacyl-sn-glycerol 3-phosphate) by esterifying an acyl-group to the sn-2 position of the glycerol backbone. PA is then transferred to the inner mitochondrial membrane to continue cardiolipin synthesis. Fourth, magnesium-dependent phosphatidate cytidylyltransferase catalyzes the conversion of PA into CDP-diacylglycerol. Fifth, CDP-diacylglycerol--glycerol-3-phosphate 3-phosphatidyltransferase synthesizes phosphatidylglycerophosphate (PGP). Sixth, phosphatidylglycerophosphatase and protein-tyrosine phosphatase dephosphorylates PGP to form phosphatidylglycerol (PG). Last, cardiolipin synthase catalyzes the synthesis of cardiolipin by transferring a phosphatidyl group from a second CDP-diacylglycerol to PG. It requires a divalent metal cation cofactor.

Reactions among these elements
1. Dihydroxyacetone phosphate + NADH => Glycerol 3-phosphate + NAD; enzyme: Glycerol-3-phosphate dehydrogenase [NAD(+)], cytoplasmic (GPD1)
2. Anteisotridecanoyl-CoA + Glycerol 3-phosphate => Coenzyme A + LysoPA(a-13:0/0:0); enzyme: Glycerol-3-phosphate acyltransferase (GPAM)

Proteins
Glycerol-3-phosphate dehydrogenase [NAD(+)], cytoplasmic (GPD1, P21695); 1-Acyl-sn-glycerol-3-phosphate acyltransferase epsilon (AGPAT5, Q9NUQ2); Phosphatidate cytidylyltransferase 2 (CDS2, O95674); CDP-diacylglycerol--glycerol-3-phosphate 3-phosphatidyltransferase, mitochondrial (PGS1, Q32NB8); Phosphatidylglycerophosphatase and protein-tyrosine phosphatase 1 (PTPMT1, Q8WUK0); Cardiolipin synthase (CRLS1, Q9UJA2); Glycerol-3-phosphate acyltransferase

Genes in the diagram
GPAM

Metabolites
Anteisotridecanoyl-CoA; Coenzyme A; Cytidine monophosphate; Cytidine triphosphate; Dihydroxyacetone phosphate; Glycerol 3-phosphate; Hydrogen Ion; LysoPA(a-13:0/0:0); NAD; NADH; PG(16:0/16:0); Phosphate; Pyrophosphate; Tetradecanoyl-CoA ; Water

References
PMID 16678169, PMID 21173190, PMID 22409430, PMID 18238778, PMID 16460752, PMID 24549054, PMID 7772607, PMID 14702039, PMID 17974005